Biosynthesis of amino acids - Pseudomonas sichuanensis
KEGG pathway psih01230
Organism: Pseudomonas sichuanensis (Prokaryotes > Bacteria > other Gammaproteobacteria > Pseudomonas)
Genes are placed on KEGG's reference pathway by orthology. The organism may not use every step.
Class: Pathway map

This map presents a modular architecture of the biosynthesis pathways of twenty amino acids, which may be viewed as consisting of the core part and its extensions. The core part is the KEGG module for conversion of three-carbon compounds from glyceraldehyde-3P to pyruvate, together with the pathways around serine and glycine. This KEGG module is the most conserved one in the KEGG MODULE database and is found in almost all the completely sequenced genomes. The extensions are the pathways containing the reaction modules RM001, RM033, RM032, and RM002 for biosynthesis of branched-chain amino acids (left) and basic amino acids (bottom), and the pathways for biosynthesis of histidine and aromatic amino acids (top right). It is interesting to note that the so-called essential amino acids that cannot be synthesized in human and other organisms generally appear in these extensions. Furthermore, the bottom extension of basic amino acids appears to be most divergent containing multiple pathways for lysine biosynthesis and multiple gene sets for arginine biosynthesis.

Valine/isoleucine biosynthesis, pyruvate => valine / 2-oxobutanoate => isoleucine (module M00019, complete in this genome):
1. Pyruvate => (S)-2-Acetolactate. (S)-2-Acetolactate + CO2 <=> 2 Pyruvate (R00226, EC 2.2.1.6). Catalysed by acetolactate synthase I/II/III large subunit: LOY51_04015, LOY51_05320, LOY51_06320, LOY51_19400; acetolactate synthase I/III small subunit: ilvN (LOY51_04020).
2. (S)-2-Acetolactate <=> 3-Hydroxy-3-methyl-2-oxobutanoic acid (R05071, EC 1.1.1.86). Catalysed by ketol-acid reductoisomerase: ilvC (LOY51_04025).
3. 3-Hydroxy-3-methyl-2-oxobutanoic acid => (R)-2,3-Dihydroxy-3-methylbutanoate. (R)-2,3-Dihydroxy-3-methylbutanoate + NADP+ <=> 3-Hydroxy-3-methyl-2-oxobutanoic acid + NADPH + H+ (R04440, EC 1.1.1.86). Catalysed by ketol-acid reductoisomerase: ilvC.
* Alternative to steps 2-3: (S)-2-Acetolactate => (R)-2,3-Dihydroxy-3-methylbutanoate. (R)-2,3-Dihydroxy-3-methylbutanoate + NADP+ <=> (S)-2-Acetolactate + NADPH + H+ (R04439, EC 1.1.1.86). Catalysed by ketol-acid reductoisomerase: ilvC.
4. (R)-2,3-Dihydroxy-3-methylbutanoate => 3-Methyl-2-oxobutanoic acid. (R)-2,3-Dihydroxy-3-methylbutanoate <=> 3-Methyl-2-oxobutanoic acid + H2O (R04441, EC 4.2.1.9). Catalysed by dihydroxy-acid dehydratase: ilvD (LOY51_25615).
5. 3-Methyl-2-oxobutanoic acid <=> L-Valine. L-Valine + 2-Oxoglutarate <=> 3-Methyl-2-oxobutanoic acid + L-Glutamate (R01214, EC 2.6.1.42). Catalysed by branched-chain amino acid aminotransferase: LOY51_16200.
6. New starting compound: 2-Oxobutanoate => (S)-2-Aceto-2-hydroxybutanoate. Pyruvate + 2-Oxobutanoate <=> (S)-2-Aceto-2-hydroxybutanoate + CO2 (R08648, EC 2.2.1.6). Catalysed by acetolactate synthase I/II/III large subunit: LOY51_04015, LOY51_05320, LOY51_06320, LOY51_19400; acetolactate synthase I/III small subunit: ilvN.
7. (S)-2-Aceto-2-hydroxybutanoate <=> (R)-3-Hydroxy-3-methyl-2-oxopentanoate (R05069, EC 1.1.1.86). Catalysed by ketol-acid reductoisomerase: ilvC.
8. (R)-3-Hydroxy-3-methyl-2-oxopentanoate => (R)-2,3-Dihydroxy-3-methylpentanoate. (R)-2,3-Dihydroxy-3-methylpentanoate + NADP+ <=> (R)-3-Hydroxy-3-methyl-2-oxopentanoate + NADPH + H+ (R05068, EC 1.1.1.86). Catalysed by ketol-acid reductoisomerase: ilvC.
9. (R)-2,3-Dihydroxy-3-methylpentanoate => (S)-3-Methyl-2-oxopentanoic acid. (R)-2,3-Dihydroxy-3-methylpentanoate <=> (S)-3-Methyl-2-oxopentanoic acid + H2O (R05070, EC 4.2.1.9). Catalysed by dihydroxy-acid dehydratase: ilvD.
10. (S)-3-Methyl-2-oxopentanoic acid <=> L-Isoleucine. L-Isoleucine + 2-Oxoglutarate <=> (S)-3-Methyl-2-oxopentanoic acid + L-Glutamate (R02199, EC 2.6.1.42). Catalysed by branched-chain amino acid aminotransferase: LOY51_16200.

Lysine biosynthesis, succinyl-DAP pathway, aspartate => lysine (module M00016, complete in this genome):
1. L-Aspartate => 4-Phospho-L-aspartate. ATP + L-Aspartate <=> ADP + 4-Phospho-L-aspartate (R00480, EC 2.7.2.4). Catalysed by aspartate kinase: LOY51_19665.
2. 4-Phospho-L-aspartate => L-Aspartate 4-semialdehyde. L-Aspartate 4-semialdehyde + Orthophosphate + NADP+ <=> 4-Phospho-L-aspartate + NADPH + H+ (R02291, EC 1.2.1.11). Catalysed by aspartate-semialdehyde dehydrogenase: asd (LOY51_08200).
3. L-Aspartate 4-semialdehyde => (2S,4S)-4-Hydroxy-2,3,4,5-tetrahydrodipicolinate. L-Aspartate 4-semialdehyde + Pyruvate <=> (2S,4S)-4-Hydroxy-2,3,4,5-tetrahydrodipicolinate + H2O (R10147, EC 4.3.3.7). Catalysed by 4-hydroxy-tetrahydrodipicolinate synthase: LOY51_12325, dapA (LOY51_15570), dapA (LOY51_20365).
4. (2S,4S)-4-Hydroxy-2,3,4,5-tetrahydrodipicolinate => 2,3,4,5-Tetrahydrodipicolinate. 2,3,4,5-Tetrahydrodipicolinate + NAD+ + H2O <=> (2S,4S)-4-Hydroxy-2,3,4,5-tetrahydrodipicolinate + NADH + H+ (R04198, EC 1.17.1.8). Catalysed by 4-hydroxy-tetrahydrodipicolinate reductase: dapB (LOY51_03760). Alternatively: 2,3,4,5-Tetrahydrodipicolinate + NADP+ + H2O <=> (2S,4S)-4-Hydroxy-2,3,4,5-tetrahydrodipicolinate + NADPH + H+ (R04199, EC 1.17.1.8). Catalysed by 4-hydroxy-tetrahydrodipicolinate reductase: dapB.
5. 2,3,4,5-Tetrahydrodipicolinate => N-Succinyl-2-L-amino-6-oxoheptanedioate. Succinyl-CoA + 2,3,4,5-Tetrahydrodipicolinate + H2O <=> CoA + N-Succinyl-2-L-amino-6-oxoheptanedioate (R04365, EC 2.3.1.117). Catalysed by 2,3,4,5-tetrahydropyridine-2,6-dicarboxylate N-succinyltransferase: dapD (LOY51_20965).
6. N-Succinyl-2-L-amino-6-oxoheptanedioate => N-Succinyl-LL-2,6-diaminoheptanedioate. N-Succinyl-LL-2,6-diaminoheptanedioate + 2-Oxoglutarate <=> N-Succinyl-2-L-amino-6-oxoheptanedioate + L-Glutamate (R04475, EC 2.6.1.17). Catalysed by acetylornithine/N-succinyldiaminopimelate aminotransferase: LOY51_02095; N-succinyldiaminopimelate aminotransferase: dapC (LOY51_20940).
7. N-Succinyl-LL-2,6-diaminoheptanedioate => LL-2,6-Diaminoheptanedioate. N-Succinyl-LL-2,6-diaminoheptanedioate + H2O <=> Succinate + LL-2,6-Diaminoheptanedioate (R02734, EC 3.5.1.18). Catalysed by succinyl-diaminopimelate desuccinylase: dapE (LOY51_21020).
8. LL-2,6-Diaminoheptanedioate <=> meso-2,6-Diaminoheptanedioate (R02735, EC 5.1.1.7). Catalysed by diaminopimelate epimerase: dapF (LOY51_00815).
9. meso-2,6-Diaminoheptanedioate => L-Lysine. meso-2,6-Diaminoheptanedioate <=> L-Lysine + CO2 (R00451, EC 4.1.1.20). Catalysed by diaminopimelate decarboxylase: lysA (LOY51_00820), lysA (LOY51_18585).

Histidine biosynthesis, PRPP => histidine (module M00026, complete in this genome):
1. 5-Phospho-alpha-D-ribose 1-diphosphate => 1-(5-Phospho-D-ribosyl)-ATP. 1-(5-Phospho-D-ribosyl)-ATP + Diphosphate <=> ATP + 5-Phospho-alpha-D-ribose 1-diphosphate (R01071, EC 2.4.2.17). Catalysed by ATP phosphoribosyltransferase: hisG (LOY51_21580); ATP phosphoribosyltransferase regulatory subunit: LOY51_24250.
2. 1-(5-Phospho-D-ribosyl)-ATP => Phosphoribosyl-AMP. 1-(5-Phospho-D-ribosyl)-ATP + H2O <=> Phosphoribosyl-AMP + Diphosphate (R04035, EC 3.6.1.31). Catalysed by phosphoribosyl-ATP pyrophosphohydrolase: LOY51_24875.
3. Phosphoribosyl-AMP => 5-(5-Phospho-D-ribosylaminoformimino)-1-(5-phosphoribosyl)-imidazole-4-carboxamide. Phosphoribosyl-AMP + H2O <=> 5-(5-Phospho-D-ribosylaminoformimino)-1-(5-phosphoribosyl)-imidazole-4-carboxamide (R04037, EC 3.5.4.19). Catalysed by phosphoribosyl-AMP cyclohydrolase: hisI (LOY51_24870).
4. 5-(5-Phospho-D-ribosylaminoformimino)-1-(5-phosphoribosyl)-imidazole-4-carboxamide <=> N-(5'-Phospho-D-1'-ribulosylformimino)-5-amino-1-(5''-phospho-D-ribosyl)-4-imidazolecarboxamide (R04640, EC 5.3.1.16). Catalysed by phosphoribosylformimino-5-aminoimidazole carboxamide ribotide isomerase: hisA (LOY51_01690).
5. N-(5'-Phospho-D-1'-ribulosylformimino)-5-amino-1-(5''-phospho-D-ribosyl)-4-imidazolecarboxamide => D-erythro-1-(Imidazol-4-yl)glycerol 3-phosphate. N-(5'-Phospho-D-1'-ribulosylformimino)-5-amino-1-(5''-phospho-D-ribosyl)-4-imidazolecarboxamide + L-Glutamine <=> D-erythro-1-(Imidazol-4-yl)glycerol 3-phosphate + 1-(5'-Phosphoribosyl)-5-amino-4-imidazolecarboxamide + L-Glutamate (R04558, EC 4.3.2.10). Catalysed by imidazole glycerol-phosphate synthase subunit HisF: hisF (LOY51_01695), LOY51_07445; imidazole glycerol-phosphate synthase subunit HisH: hisH (LOY51_01680), hisH (LOY51_07440).
6. D-erythro-1-(Imidazol-4-yl)glycerol 3-phosphate => 3-(Imidazol-4-yl)-2-oxopropyl phosphate. D-erythro-1-(Imidazol-4-yl)glycerol 3-phosphate <=> 3-(Imidazol-4-yl)-2-oxopropyl phosphate + H2O (R03457, EC 4.2.1.19). Catalysed by imidazoleglycerol-phosphate dehydratase: hisB (LOY51_01675).
7. 3-(Imidazol-4-yl)-2-oxopropyl phosphate => L-Histidinol phosphate. L-Histidinol phosphate + 2-Oxoglutarate <=> 3-(Imidazol-4-yl)-2-oxopropyl phosphate + L-Glutamate (R03243, EC 2.6.1.9). Catalysed by histidinol-phosphate aminotransferase: hisC (LOY51_21570).
8. L-Histidinol phosphate => L-Histidinol. L-Histidinol phosphate + H2O <=> L-Histidinol + Orthophosphate (R03013, EC 3.1.3.15). Catalysed by histidinol-phosphatase: hisN (LOY51_12395); histidinol-phosphatase: LOY51_06950, LOY51_25725.
9. L-Histidinol => L-Histidinal. L-Histidinol + NAD+ <=> L-Histidinal + NADH + H+ (R03012, EC 1.1.1.23). Catalysed by histidinol dehydrogenase: hisD (LOY51_21575).
10. L-Histidinal => L-Histidine. L-Histidinal + H2O + NAD+ <=> L-Histidine + NADH + H+ (R01163, EC 1.1.1.23). Catalysed by histidinol dehydrogenase: hisD.

Shikimate pathway, phosphoenolpyruvate + erythrose-4P => chorismate (module M00022, complete in this genome):
1. Phosphoenolpyruvate + D-Erythrose 4-phosphate => 2-Dehydro-3-deoxy-D-arabino-heptonate 7-phosphate. Phosphoenolpyruvate + D-Erythrose 4-phosphate + H2O <=> 2-Dehydro-3-deoxy-D-arabino-heptonate 7-phosphate + Orthophosphate (R01826, EC 2.5.1.54). Catalysed by 3-deoxy-7-phosphoheptulonate synthase: LOY51_07795, LOY51_09915, LOY51_13785.
2. 2-Dehydro-3-deoxy-D-arabino-heptonate 7-phosphate => 3-Dehydroquinate. 2-Dehydro-3-deoxy-D-arabino-heptonate 7-phosphate <=> 3-Dehydroquinate + Orthophosphate (R03083, EC 4.2.3.4). Catalysed by 3-dehydroquinate synthase: aroB (LOY51_25290).
3. 3-Dehydroquinate => 3-Dehydroshikimate. 3-Dehydroquinate <=> 3-Dehydroshikimate + H2O (R03084, EC 4.2.1.10). Catalysed by 3-dehydroquinate dehydratase II: aroQ (LOY51_11850), aroQ (LOY51_23845).
4. 3-Dehydroshikimate => Shikimate. Shikimate + NADP+ <=> 3-Dehydroshikimate + NADPH + H+ (R02413, EC 1.1.1.25). Catalysed by shikimate dehydrogenase: aroE (LOY51_00155), LOY51_11300.
5. Shikimate => Shikimate 3-phosphate. ATP + Shikimate <=> ADP + Shikimate 3-phosphate (R02412, EC 2.7.1.71). Catalysed by shikimate kinase: aroK (LOY51_25295).
6. Shikimate 3-phosphate => 5-O-(1-Carboxyvinyl)-3-phosphoshikimate. Phosphoenolpyruvate + Shikimate 3-phosphate <=> Orthophosphate + 5-O-(1-Carboxyvinyl)-3-phosphoshikimate (R03460, EC 2.5.1.19). Catalysed by cyclohexadieny/prephenate dehydrogenase / 3-phosphoshikimate 1-carboxyvinyltransferase: LOY51_07345.
7. 5-O-(1-Carboxyvinyl)-3-phosphoshikimate => Chorismate. 5-O-(1-Carboxyvinyl)-3-phosphoshikimate <=> Chorismate + Orthophosphate (R01714, EC 4.2.3.5). Catalysed by chorismate synthase: aroC (LOY51_07600).

Tryptophan biosynthesis, chorismate => tryptophan (module M00023, complete in this genome):
1. Chorismate => Anthranilate. Chorismate + Ammonia <=> Anthranilate + Pyruvate + H2O (R00985, EC 4.1.3.27). Catalysed by anthranilate synthase component I: trpE (LOY51_02345); anthranilate synthase component II: LOY51_02350. Alternatively: Chorismate + L-Glutamine <=> Anthranilate + Pyruvate + L-Glutamate (R00986, EC 4.1.3.27). Catalysed by anthranilate synthase component I: trpE; anthranilate synthase component II: LOY51_02350.
2. Anthranilate => N-(5-Phospho-D-ribosyl)anthranilate. N-(5-Phospho-D-ribosyl)anthranilate + Diphosphate <=> Anthranilate + 5-Phospho-alpha-D-ribose 1-diphosphate (R01073, EC 2.4.2.18). Catalysed by anthranilate phosphoribosyltransferase: trpD (LOY51_02355).
3. N-(5-Phospho-D-ribosyl)anthranilate <=> 1-(2-Carboxyphenylamino)-1-deoxy-D-ribulose 5-phosphate (R03509, EC 5.3.1.24). Catalysed by phosphoribosylanthranilate isomerase: LOY51_08225.
4. 1-(2-Carboxyphenylamino)-1-deoxy-D-ribulose 5-phosphate => Indoleglycerol phosphate. 1-(2-Carboxyphenylamino)-1-deoxy-D-ribulose 5-phosphate <=> Indoleglycerol phosphate + CO2 + H2O (R03508, EC 4.1.1.48). Catalysed by indole-3-glycerol phosphate synthase: trpC (LOY51_02360).
5. Indoleglycerol phosphate => L-Tryptophan. L-Serine + Indoleglycerol phosphate <=> L-Tryptophan + D-Glyceraldehyde 3-phosphate + H2O (R02722, EC 4.2.1.20). Catalysed by tryptophan synthase alpha chain: trpA (LOY51_00190); tryptophan synthase beta chain: trpB (LOY51_00195).

Ornithine biosynthesis, glutamate => ornithine (module M00028, complete in this genome):
1. L-Glutamate => N-Acetyl-L-glutamate. Acetyl-CoA + L-Glutamate <=> CoA + N-Acetyl-L-glutamate (R00259, EC 2.3.1.1). Catalysed by glutamate N-acetyltransferase / amino-acid N-acetyltransferase: argJ (LOY51_05015); amino-acid N-acetyltransferase: argA (LOY51_01235).
2. N-Acetyl-L-glutamate => N-Acetyl-L-glutamate 5-phosphate. ATP + N-Acetyl-L-glutamate <=> ADP + N-Acetyl-L-glutamate 5-phosphate (R02649, EC 2.7.2.8). Catalysed by acetylglutamate kinase: argB (LOY51_26320).
3. N-Acetyl-L-glutamate 5-phosphate => N-Acetyl-L-glutamate 5-semialdehyde. N-Acetyl-L-glutamate 5-semialdehyde + Orthophosphate + NADP+ <=> N-Acetyl-L-glutamate 5-phosphate + NADPH + H+ (R03443, EC 1.2.1.38). Catalysed by N-acetyl-gamma-glutamyl-phosphate reductase: argC (LOY51_02415), argC (LOY51_16265).
4. N-Acetyl-L-glutamate 5-semialdehyde => N-Acetylornithine. N-Acetylornithine + 2-Oxoglutarate <=> N-Acetyl-L-glutamate 5-semialdehyde + L-Glutamate (R02283, EC 2.6.1.11). Catalysed by acetylornithine/N-succinyldiaminopimelate aminotransferase: LOY51_02095.
5. N-Acetylornithine => L-Ornithine. N-Acetylornithine + H2O <=> Acetate + L-Ornithine (R00669, EC 3.5.1.16). Catalysed by acetylornithine deacetylase: argE (LOY51_01230), argE (LOY51_16110). Alternatively: N-Acetylornithine + L-Glutamate <=> L-Ornithine + N-Acetyl-L-glutamate (R02282, EC 2.3.1.35). Catalysed by glutamate N-acetyltransferase / amino-acid N-acetyltransferase: argJ.

Glycolysis, core module involving three-carbon compounds (module M00002, complete in this genome):
1. Glycerone phosphate <=> D-Glyceraldehyde 3-phosphate. D-Glyceraldehyde 3-phosphate <=> Glycerone phosphate (R01015, EC 5.3.1.1). Catalysed by triosephosphate isomerase (TIM): tpiA (LOY51_03810).
2. D-Glyceraldehyde 3-phosphate <=> 3-Phospho-D-glyceroyl phosphate. D-Glyceraldehyde 3-phosphate + Orthophosphate + NAD+ <=> 3-Phospho-D-glyceroyl phosphate + NADH + H+ (R01061, EC 1.2.1.12). Catalysed by glyceraldehyde 3-phosphate dehydrogenase (phosphorylating): LOY51_09075, gap (LOY51_21400).
3. 3-Phospho-D-glyceroyl phosphate <=> 3-Phospho-D-glycerate. ATP + 3-Phospho-D-glycerate <=> ADP + 3-Phospho-D-glyceroyl phosphate (R01512, EC 2.7.2.3). Catalysed by phosphoglycerate kinase: LOY51_24615.
4. 3-Phospho-D-glycerate <=> 2-Phospho-D-glycerate. 2-Phospho-D-glycerate <=> 3-Phospho-D-glycerate (R01518, EC 5.4.2.12). Catalysed by 2,3-bisphosphoglycerate-independent phosphoglycerate mutase: gpmI (LOY51_25080).
5. 2-Phospho-D-glycerate <=> Phosphoenolpyruvate. 2-Phospho-D-glycerate <=> Phosphoenolpyruvate + H2O (R00658, EC 4.2.1.11). Catalysed by enolase 1/2/3: eno (LOY51_20825).
6. Phosphoenolpyruvate => Pyruvate. ATP + Pyruvate <=> ADP + Phosphoenolpyruvate (R00200, EC 2.7.1.40). Catalysed by pyruvate kinase: pyk (LOY51_08670), pyk (LOY51_22195).

Threonine biosynthesis, aspartate => homoserine => threonine (module M00018, complete in this genome):
1. L-Aspartate => 4-Phospho-L-aspartate. Reaction R00480 (LOY51_19665), as in step 1 of module M00016.
2. 4-Phospho-L-aspartate => L-Aspartate 4-semialdehyde. Reaction R02291 (asd), as in step 2 of module M00016.
3. L-Aspartate 4-semialdehyde => L-Homoserine. L-Homoserine + NAD+ <=> L-Aspartate 4-semialdehyde + NADH + H+ (R01773, EC 1.1.1.3). Catalysed by homoserine dehydrogenase: LOY51_10665, LOY51_21110. Alternatively: L-Homoserine + NADP+ <=> L-Aspartate 4-semialdehyde + NADPH + H+ (R01775, EC 1.1.1.3). Catalysed by homoserine dehydrogenase: LOY51_10665, LOY51_21110.
4. L-Homoserine => O-Phospho-L-homoserine. ATP + L-Homoserine <=> ADP + O-Phospho-L-homoserine (R01771, EC 2.7.1.39). Catalysed by homoserine kinase type II: LOY51_00385.
5. O-Phospho-L-homoserine => L-Threonine. O-Phospho-L-homoserine + H2O <=> L-Threonine + Orthophosphate (R01466, EC 4.2.3.1). Catalysed by threonine synthase: LOY51_10675, thrC (LOY51_21105).

Pentose phosphate pathway, non-oxidative phase, fructose-6P => ribose-5P (module M00007, complete in this genome):
1. D-Fructose 6-phosphate + D-Glyceraldehyde 3-phosphate <=> D-Erythrose 4-phosphate + D-Xylulose 5-phosphate (R01067, EC 2.2.1.1). Catalysed by transketolase: tkt (LOY51_24625).
2. D-Erythrose 4-phosphate + D-Fructose 6-phosphate <=> Sedoheptulose 7-phosphate + D-Glyceraldehyde 3-phosphate. Sedoheptulose 7-phosphate + D-Glyceraldehyde 3-phosphate <=> D-Erythrose 4-phosphate + D-Fructose 6-phosphate (R08575, EC 2.2.1.2). Catalysed by transaldolase: tal (LOY51_09335).
3. Sedoheptulose 7-phosphate + D-Glyceraldehyde 3-phosphate <=> D-Ribose 5-phosphate + D-Xylulose 5-phosphate (R01641, EC 2.2.1.1). Catalysed by transketolase: tkt.
4. D-Xylulose 5-phosphate <=> D-Ribulose 5-phosphate. D-Ribulose 5-phosphate <=> D-Xylulose 5-phosphate (R01529, EC 5.1.3.1). Catalysed by ribulose-phosphate 3-epimerase: rpe (LOY51_02335).
5. D-Ribulose 5-phosphate <=> D-Ribose 5-phosphate. D-Ribose 5-phosphate <=> D-Ribulose 5-phosphate (R01056, EC 5.3.1.6). Catalysed by ribose 5-phosphate isomerase A: rpiA (LOY51_25740).

Serine biosynthesis, glycerate-3P => serine (module M00020, complete in this genome):
1. 3-Phospho-D-glycerate <=> 3-Phosphonooxypyruvate. 3-Phospho-D-glycerate + NAD+ <=> 3-Phosphonooxypyruvate + NADH + H+ (R01513, EC 1.1.1.95). Catalysed by D-3-phosphoglycerate dehydrogenase / 2-oxoglutarate reductase: serA (LOY51_25765).
2. 3-Phosphonooxypyruvate <=> O-Phospho-L-serine. O-Phospho-L-serine + 2-Oxoglutarate <=> 3-Phosphonooxypyruvate + L-Glutamate (R04173, EC 2.6.1.52). Catalysed by phosphoserine aminotransferase: serC (LOY51_07335).
3. O-Phospho-L-serine => L-Serine. O-Phospho-L-serine + H2O <=> L-Serine + Orthophosphate (R00582, EC 3.1.3.3). Catalysed by phosphoserine phosphatase: serB (LOY51_24350).

Phenylalanine biosynthesis, chorismate => phenylpyruvate => phenylalanine (module M00024, complete in this genome):
1. Chorismate <=> Prephenate (R01715, EC 5.4.99.5). Catalysed by chorismate mutase / prephenate dehydratase: pheA (LOY51_07340).
2. Prephenate => Phenylpyruvate. Prephenate <=> Phenylpyruvate + H2O + CO2 (R01373, EC 4.2.1.51). Catalysed by chorismate mutase / prephenate dehydratase: pheA.
3. Phenylpyruvate => L-Phenylalanine. L-Phenylalanine + 2-Oxoglutarate <=> Phenylpyruvate + L-Glutamate (R00694, EC 2.6.1.1, 2.6.1.57, 2.6.1.9). Catalysed by aspartate aminotransferase: LOY51_19765; histidinol-phosphate aminotransferase: hisC; aromatic-amino-acid transaminase: LOY51_08090, LOY51_14360.

Tyrosine biosynthesis, chorismate => arogenate => tyrosine (module M00040, complete in this genome):
1. Chorismate => Prephenate. Reaction R01715 (pheA), as in step 1 of module M00024.
2. Prephenate => L-Arogenate. Oxaloacetate + L-Arogenate <=> L-Aspartate + Prephenate (R01731, EC 2.6.1.57). Catalysed by aromatic-amino-acid transaminase: LOY51_08090, LOY51_14360.
3. L-Arogenate => L-Tyrosine. L-Arogenate + NAD+ <=> L-Tyrosine + CO2 + NADH + H+ (R00732, EC 1.3.1.43). Catalysed by cyclohexadieny/prephenate dehydrogenase / 3-phosphoshikimate 1-carboxyvinyltransferase: LOY51_07345.

Citrate cycle, first carbon oxidation, oxaloacetate => 2-oxoglutarate (module M00010, complete in this genome):
1. Oxaloacetate + Acetyl-CoA => Citrate. Citrate + CoA <=> Acetyl-CoA + H2O + Oxaloacetate (R00351, EC 2.3.3.1, 2.3.3.5). Catalysed by citrate synthase: gltA (LOY51_18780); 2-methylcitrate synthase: prpC (LOY51_09975).
2. Citrate => Isocitrate. Citrate <=> cis-Aconitate + H2O (R01325, EC 4.2.1.3). Catalysed by aconitate hydratase: acnA (LOY51_08885); aconitate hydratase 2 / 2-methylisocitrate dehydratase: acnB (LOY51_09995). Then: Isocitrate <=> cis-Aconitate + H2O (R01900, EC 4.2.1.3). Catalysed by aconitate hydratase: acnA; aconitate hydratase 2 / 2-methylisocitrate dehydratase: acnB. Alternatively: Citrate <=> Isocitrate (R01324, EC 4.2.1.3). Catalysed by aconitate hydratase: acnA; aconitate hydratase 2 / 2-methylisocitrate dehydratase: acnB.
3. Isocitrate => 2-Oxoglutarate. Isocitrate + NADP+ <=> Oxalosuccinate + NADPH + H+ (R01899, EC 1.1.1.42). Catalysed by isocitrate dehydrogenase: icd (LOY51_17345), LOY51_17350. Then: Oxalosuccinate <=> 2-Oxoglutarate + CO2 (R00268, EC 1.1.1.42). Catalysed by isocitrate dehydrogenase: icd, LOY51_17350. Alternatively: Isocitrate + NADP+ <=> 2-Oxoglutarate + CO2 + NADPH + H+ (R00267, EC 1.1.1.42). Catalysed by isocitrate dehydrogenase: icd, LOY51_17350.

Proline biosynthesis, glutamate => proline (module M00015, complete in this genome):
1. L-Glutamate => L-Glutamyl 5-phosphate. ATP + L-Glutamate <=> ADP + L-Glutamyl 5-phosphate (R00239, EC 2.7.2.11). Catalysed by glutamate 5-kinase: proB (LOY51_23160).
2. L-Glutamyl 5-phosphate => L-Glutamate 5-semialdehyde. L-Glutamate 5-semialdehyde + Orthophosphate + NADP+ <=> L-Glutamyl 5-phosphate + NADPH + H+ (R03313, EC 1.2.1.41). Catalysed by glutamate-5-semialdehyde dehydrogenase: LOY51_03305.
3. L-Glutamate 5-semialdehyde => (S)-1-Pyrroline-5-carboxylate. L-Glutamate 5-semialdehyde <=> (S)-1-Pyrroline-5-carboxylate + H2O (R03314). Non-enzymatic.
4. (S)-1-Pyrroline-5-carboxylate => L-Proline. L-Proline + NADP+ <=> (S)-1-Pyrroline-5-carboxylate + NADPH + H+ (R01251, EC 1.5.1.2). Catalysed by pyrroline-5-carboxylate reductase: proC (LOY51_25425).

Arginine biosynthesis, ornithine => arginine (module M00844, complete in this genome):
1. Carbamoyl phosphate + L-Ornithine => L-Citrulline. Carbamoyl phosphate + L-Ornithine <=> Orthophosphate + L-Citrulline (R01398, EC 2.1.3.3). Catalysed by ornithine carbamoyltransferase: argF (LOY51_05760), LOY51_21450.
2. L-Citrulline + L-Aspartate => N-(L-Arginino)succinate. ATP + L-Citrulline + L-Aspartate <=> AMP + Diphosphate + N-(L-Arginino)succinate (R01954, EC 6.3.4.5). Catalysed by argininosuccinate synthase: LOY51_05805.
3. N-(L-Arginino)succinate => L-Arginine + Fumarate. N-(L-Arginino)succinate <=> Fumarate + L-Arginine (R01086, EC 4.3.2.1). Catalysed by argininosuccinate lyase: argH (LOY51_00865), argH (LOY51_14945).

Cysteine biosynthesis, serine => cysteine (module M00021, complete in this genome):
1. L-Serine => O-Acetyl-L-serine. L-Serine + Acetyl-CoA <=> O-Acetyl-L-serine + CoA (R00586, EC 2.3.1.30). Catalysed by serine O-acetyltransferase: LOY51_12580, cysE (LOY51_22050), LOY51_25890.
2. O-Acetyl-L-serine + Hydrogen sulfide => L-Cysteine. O-Acetyl-L-serine + Hydrogen sulfide <=> L-Cysteine + Acetate (R00897, EC 2.5.1.47). Catalysed by cysteine synthase: cysK (LOY51_07190).

Methionine biosynthesis, aspartate => homoserine => methionine (module M00017, partly present):
1. L-Aspartate => 4-Phospho-L-aspartate. Reaction R00480 (LOY51_19665), as in step 1 of module M00016.
2. 4-Phospho-L-aspartate => L-Aspartate 4-semialdehyde. Reaction R02291 (asd), as in step 2 of module M00016.
3. L-Aspartate 4-semialdehyde => L-Homoserine. Reaction R01773 (LOY51_10665, LOY51_21110), as in step 3 of module M00018. Alternatively: Reaction R01775 (LOY51_10665, LOY51_21110), as in step 3 of module M00018.
4. L-Homoserine => O-Succinyl-L-homoserine. Succinyl-CoA + L-Homoserine <=> CoA + O-Succinyl-L-homoserine (R01777, EC 2.3.1.46). Catalysed by homoserine O-acetyltransferase/O-succinyltransferase: LOY51_25435.
5. O-Succinyl-L-homoserine => L-Cystathionine. O-Succinyl-L-homoserine + L-Cysteine <=> L-Cystathionine + Succinate (R03260, EC 2.5.1.48). Catalysed by cystathionine gamma-synthase: LOY51_10690.
6. From the product of step 3: L-Homoserine => O-Phospho-L-homoserine. Reaction R01771 (LOY51_00385), as in step 4 of module M00018.
7. O-Phospho-L-homoserine => L-Cystathionine. Reaction R13363. No gene is listed for this step.
8. L-Cystathionine => L-Homocysteine. Reaction R01286. No gene is listed for this step.
9. L-Homocysteine => L-Methionine. 5-Methyltetrahydrofolate + L-Homocysteine <=> Tetrahydrofolate + L-Methionine (R00946, EC 2.1.1.13). Catalysed by 5-methyltetrahydrofolate--homocysteine methyltransferase: metH (LOY51_17005). Alternatively: 5-Methyltetrahydropteroyltri-L-glutamate + L-Homocysteine <=> Tetrahydropteroyltri-L-glutamate + L-Methionine (R04405, EC 2.1.1.14). Catalysed by 5-methyltetrahydropteroyltriglutamate--homocysteine methyltransferase: LOY51_10395.

Tyrosine biosynthesis, chorismate => HPP => tyrosine (module M00025, partly present):
1. Chorismate => Prephenate. Reaction R01715 (pheA), as in step 1 of module M00024.
2. Prephenate => 3-(4-Hydroxyphenyl)pyruvate. Prephenate + NAD+ <=> 3-(4-Hydroxyphenyl)pyruvate + CO2 + NADH + H+ (R01728, EC 1.3.1.12). Catalysed by cyclohexadieny/prephenate dehydrogenase / 3-phosphoshikimate 1-carboxyvinyltransferase: LOY51_07345.
3. 3-(4-Hydroxyphenyl)pyruvate => L-Tyrosine. L-Tyrosine + 2-Oxoglutarate <=> 3-(4-Hydroxyphenyl)pyruvate + L-Glutamate (R00734, EC 2.6.1.1, 2.6.1.57, 2.6.1.9). Catalysed by aspartate aminotransferase: LOY51_19765; histidinol-phosphate aminotransferase: hisC; aromatic-amino-acid transaminase: LOY51_08090, LOY51_14360.

Isoleucine biosynthesis, pyruvate => 2-oxobutanoate (module M00535, partly present):
1. Pyruvate => (R)-2-Methylmalate. Reaction R07399. No gene is listed for this step.
2. (R)-2-Methylmalate => 2-Methylmaleate. (R)-2-Methylmalate <=> 2-Methylmaleate + H2O (R03896, EC 4.2.1.35). Catalysed by 3-isopropylmalate/(R)-2-methylmalate dehydratase large subunit: leuC (LOY51_08180); 3-isopropylmalate/(R)-2-methylmalate dehydratase small subunit: leuD (LOY51_08185).
3. 2-Methylmaleate => D-erythro-3-Methylmalate. 2-Methylmaleate + H2O <=> D-erythro-3-Methylmalate (R03898, EC 4.2.1.35). Catalysed by 3-isopropylmalate/(R)-2-methylmalate dehydratase large subunit: leuC; 3-isopropylmalate/(R)-2-methylmalate dehydratase small subunit: leuD.
4. D-erythro-3-Methylmalate => 2-Oxobutanoate. 2-Oxobutanoate + CO2 + NADH + H+ <=> D-erythro-3-Methylmalate + NAD+ (R00994, EC 1.1.1.85). Catalysed by 3-isopropylmalate dehydrogenase: leuB (LOY51_08195).

Further reactions:
* N-Acetyl-L-citrulline => L-Citrulline. N-Acetyl-L-citrulline + H2O <=> Acetate + L-Citrulline (R09107, EC 3.5.1.16). Catalysed by acetylornithine deacetylase: argE.
* L-Threonine => 2-Oxobutanoate. L-Threonine <=> 2-Oxobutanoate + Ammonia (R00996, EC 4.3.1.19). Catalysed by threonine dehydratase: ilvA (LOY51_14035), LOY51_20185, ilvA (LOY51_25735); L-serine/L-threonine ammonia-lyase: LOY51_17490.
* L-Methionine => S-Adenosyl-L-methionine. Orthophosphate + Diphosphate + S-Adenosyl-L-methionine <=> ATP + L-Methionine + H2O (R00177, EC 2.5.1.6). Catalysed by S-adenosylmethionine synthetase: metK (LOY51_24635).
* L-Cystathionine => L-Cysteine. L-Cystathionine + H2O <=> L-Cysteine + Ammonia + 2-Oxobutanoate (R01001, EC 4.4.1.1). Catalysed by cystathionine gamma-lyase: LOY51_07065.
* D-Fructose 1,6-bisphosphate <=> D-Glyceraldehyde 3-phosphate. D-Fructose 1,6-bisphosphate <=> Glycerone phosphate + D-Glyceraldehyde 3-phosphate (R01068, EC 4.1.2.13). Catalysed by fructose-bisphosphate aldolase, class II: fba (LOY51_24600).
* L-Arogenate => L-Phenylalanine. L-Arogenate <=> L-Phenylalanine + H2O + CO2 (R00691, EC 4.2.1.51). Catalysed by chorismate mutase / prephenate dehydratase: pheA.
* D-Ribose 5-phosphate => 5-Phospho-alpha-D-ribose 1-diphosphate. ATP + D-Ribose 5-phosphate <=> AMP + 5-Phospho-alpha-D-ribose 1-diphosphate (R01049, EC 2.7.6.1). Catalysed by ribose-phosphate pyrophosphokinase: LOY51_22980.
* L-Aspartate 4-semialdehyde => L-2,4-Diaminobutanoate. L-Glutamate + L-Aspartate 4-semialdehyde <=> 2-Oxoglutarate + L-2,4-Diaminobutanoate (R06977, EC 2.6.1.76). Catalysed by diaminobutyrate-2-oxoglutarate transaminase: LOY51_15090, LOY51_18885.
* Pyruvate => Oxaloacetate. ATP + Pyruvate + HCO3- <=> ADP + Orthophosphate + Oxaloacetate (R00344, EC 6.4.1.1). Catalysed by pyruvate carboxylase subunit A: LOY51_26640; pyruvate carboxylase subunit B: oadA (LOY51_26635).
* 3-Methyl-2-oxobutanoic acid => alpha-Isopropylmalate. alpha-Isopropylmalate + CoA <=> Acetyl-CoA + 3-Methyl-2-oxobutanoic acid + H2O (R01213, EC 2.3.3.13). Catalysed by 2-isopropylmalate synthase: leuA (LOY51_21315).
* alpha-Isopropylmalate => (2R,3S)-3-Isopropylmalate. (2R,3S)-3-Isopropylmalate <=> alpha-Isopropylmalate (R10170, EC 4.2.1.33). Catalysed by 3-isopropylmalate/(R)-2-methylmalate dehydratase large subunit: leuC; 3-isopropylmalate/(R)-2-methylmalate dehydratase small subunit: leuD.
* (2R,3S)-3-Isopropylmalate => 4-Methyl-2-oxopentanoate. (2R,3S)-3-Isopropylmalate + NAD+ <=> 4-Methyl-2-oxopentanoate + CO2 + NADH + H+ (R10052, EC 1.1.1.85). Catalysed by 3-isopropylmalate dehydrogenase: leuB.
* L-Aspartate <=> Oxaloacetate. L-Aspartate + 2-Oxoglutarate <=> Oxaloacetate + L-Glutamate (R00355, EC 2.6.1.1). Catalysed by aspartate aminotransferase: LOY51_19765.
* L-Aspartate => L-Asparagine. ATP + L-Aspartate + L-Glutamine + H2O <=> AMP + Diphosphate + L-Asparagine + L-Glutamate (R00578, EC 6.3.5.4). Catalysed by asparagine synthase (glutamine-hydrolysing): LOY51_07245.
* L-Glutamate => L-Glutamine. ATP + L-Glutamate + Ammonia <=> ADP + Orthophosphate + L-Glutamine (R00253, EC 6.3.1.2). Catalysed by glutamine synthetase: LOY51_01240, LOY51_01245, LOY51_12665, LOY51_16670, LOY51_19570, LOY51_20070, glnA (LOY51_25035), LOY51_26380.
* L-Glutamine => L-Glutamate. 2 L-Glutamate + NADP+ <=> L-Glutamine + 2-Oxoglutarate + NADPH + H+ (R00114, EC 1.4.1.13). Catalysed by glutamate synthase (NADPH) large chain: gltB (LOY51_25280); glutamate synthase (NADPH) small chain: LOY51_25275.
* L-Threonine <=> Glycine. L-Threonine <=> Glycine + Acetaldehyde (R00751, EC 4.1.2.48). Catalysed by threonine aldolase: LOY51_01830.
* Glycine <=> L-Serine. 5,10-Methylenetetrahydrofolate + Glycine + H2O <=> Tetrahydrofolate + L-Serine (R00945, EC 2.1.2.1). Catalysed by glycine hydroxymethyltransferase: LOY51_01835, LOY51_23260.
* L-Serine => Pyruvate. L-Serine <=> Pyruvate + Ammonia (R00220, EC 4.3.1.17, 4.3.1.19). Catalysed by L-serine dehydratase: LOY51_01715, LOY51_12635, LOY51_21485; threonine dehydratase: ilvA, LOY51_20185; L-serine/L-threonine ammonia-lyase: LOY51_17490.
* L-Ornithine => L-Proline. L-Ornithine <=> L-Proline + Ammonia (R00671, EC 4.3.1.12). Catalysed by ornithine cyclodeaminase: LOY51_09720.
* 2-Oxoglutarate <=> L-Glutamate. L-Alanine + 2-Oxoglutarate <=> Pyruvate + L-Glutamate (R00258, EC 2.6.1.2). Catalysed by alanine-synthesizing transaminase: LOY51_07825.
* (S)-1-Pyrroline-5-carboxylate => L-Proline. L-Proline + NAD+ <=> (S)-1-Pyrroline-5-carboxylate + NADH + H+ (R01248, EC 1.5.1.2). Catalysed by pyrroline-5-carboxylate reductase: proC.
* O-Phospho-L-serine => L-Cysteine. O-Phospho-L-serine + Hydrogen sulfide <=> L-Cysteine + Orthophosphate (R07274, EC 2.5.1.47). Catalysed by cysteine synthase: cysK.
* L-Phenylalanine => L-Tyrosine. Tetrahydrobiopterin + L-Phenylalanine + Oxygen <=> Dihydrobiopterin + L-Tyrosine + H2O (R01795, EC 1.14.16.1). Catalysed by phenylalanine-4-hydroxylase: phhA (LOY51_19755).
* O-Acetyl-L-serine => S-Sulfo-L-cysteine. O-Acetyl-L-serine + Thiosulfate <=> S-Sulfo-L-cysteine + Acetate (R03132, EC 2.5.1.144). Catalysed by S-sulfo-L-cysteine synthase (O-acetyl-L-serine-dependent): cysM (LOY51_06590).
* L-Histidinol => L-Histidine. L-Histidinol + 2 NAD+ + H2O <=> L-Histidine + 2 NADH + 2 H+ (R01158, EC 1.1.1.23). Catalysed by histidinol dehydrogenase: hisD.
* L-Leucine <=> 4-Methyl-2-oxopentanoate. L-Leucine + 2-Oxoglutarate <=> 4-Methyl-2-oxopentanoate + L-Glutamate (R01090, EC 2.6.1.42). Catalysed by branched-chain amino acid aminotransferase: LOY51_16200.

Modules complete in this genome:
* Valine/isoleucine biosynthesis, pyruvate => valine / 2-oxobutanoate => isoleucine (M00019)
* Serine biosynthesis, glycerate-3P => serine (M00020)
* Cysteine biosynthesis, serine => cysteine (M00021)
* Shikimate pathway, phosphoenolpyruvate + erythrose-4P => chorismate (M00022)
* Tryptophan biosynthesis, chorismate => tryptophan (M00023)
* Phenylalanine biosynthesis, chorismate => phenylpyruvate => phenylalanine (M00024)
* Histidine biosynthesis, PRPP => histidine (M00026)
* Ornithine biosynthesis, glutamate => ornithine (M00028)
* Tyrosine biosynthesis, chorismate => arogenate => tyrosine (M00040)
* Citrate cycle, first carbon oxidation, oxaloacetate => 2-oxoglutarate (M00010)
* Glycolysis, core module involving three-carbon compounds (M00002)
* PRPP biosynthesis, ribose-5P => PRPP (M00005)
* Pentose phosphate pathway, non-oxidative phase, fructose-6P => ribose-5P (M00007)
* Proline biosynthesis, glutamate => proline (M00015)
* Lysine biosynthesis, succinyl-DAP pathway, aspartate => lysine (M00016)
* Threonine biosynthesis, aspartate => homoserine => threonine (M00018)
* Isoleucine biosynthesis, threonine => 2-oxobutanoate => isoleucine (M00570)
* Leucine biosynthesis, 2-oxoisovalerate => 2-oxoisocaproate (M00432)
* Arginine biosynthesis, ornithine => arginine (M00844)
